AGORA2 Streptococcus pneumoniae SP14 BS292: Alanine and aspartate metabolism
Organism: Streptococcus pneumoniae SP14 BS292
9 reactions and 9 genes.

reaction | equation | compartment | EC | gene rule | PMID
ALAD_L: L-alanine dehydrogenase | L-alanine + Water + Nicotinamide adenine dinucleotide → proton + Nicotinamide adenine dinucleotide - reduced + Ammonium + Pyruvate | cytosol | 1.4.1.1 | 497962.4.1500.peg or 497962.4.1501.peg | -
ALAR: Alanine Racemase | L-alanine ⇌ D-alanine | cytosol | 5.1.1.1 | 497962.4.1004.peg | -
ALAALA: D-alanine--D-alanine ligase (EC 6.3.2.4) | 2 D-alanine + ATP → ADP + D-Alanyl-D-alanine + proton + hydrogenphosphate | cytosol | 6.3.2.4 | - | -
ARGSL: Argininosuccinate Lyase | N(omega)-(L-Arginino)succinate ⇌ L-arginine + Fumarate | cytosol | 4.3.2.1 | 497962.4.47_25.peg | -
ARGSS: Argininosuccinate Synthase | L-aspartate + ATP + L-citrulline → AMP + N(omega)-(L-Arginino)succinate + proton + Diphosphate | cytosol | 6.3.4.5 | 497962.4.104_23.peg | -
ASNS1: Asparagine Synthase (Glutamine-Hydrolysing) | L-aspartate + ATP + L-glutamine + Water → AMP + L-asparagine + L-glutamate + proton + Diphosphate | cytosol | 6.3.5.4 | 497962.4.146_11.peg | -
r0127: L-Asparagine Amidohydrolase / Cyanoamino Acid Metabolism / Nitrogen Metabolism Ec:3.5.1.1 Ec:3.5.1.38 | L-asparagine + Water → L-aspartate + Ammonium | cytosol | 3.5.1.38 | 497962.4.1746_15.peg | -
ASNS2: asparagine synthetase | L-aspartate + ATP + Ammonium → AMP + L-asparagine + proton + Diphosphate | cytosol | 6.3.1.1 | 497962.4.1718.peg | -
ASPTA: Aspartate Transaminase | 2-Oxoglutarate + L-aspartate ⇌ L-glutamate + Oxaloacetate | cytosol | 2.6.1.1 | 497962.4.1787.peg | -